Tetracycline biosynthesis in Cyanothece sp. (strain ATCC 51142)
Subsystem of Path2Models BMID000000140789, a genome-scale metabolic model of Cyanothece sp. (strain ATCC 51142). It holds 1 reaction and 4 genes.
The model assigns no subsystems; reactions are grouped by the KEGG pathway of their KEGG reaction, so a group may be only a fragment of its pathway. Arrows are two-way because the pipeline did not curate directions.

- H(+) + malonyl-CoA(5-) + ADP + phosphate <-> acetyl-CoA(4-) + ATP + bicarbonate in the intracellular. Acetyl-CoA:carbon-dioxide ligase (ADP-forming) (EC 6.4.1.2), encoded by cce_2082 or cce_2121 or cce_3275 or cce_3933.